Nucleotide interconversion in Cutibacterium acnes HL050PA3
Subsystem of AGORA2 Cutibacterium acnes HL050PA3, a genome-scale metabolic model of Cutibacterium acnes HL050PA3, version 2.01. It holds 72 reactions and 47 genes.

- 2,3-cyclic UMP(1-) + H2O -> 3-UMP(2-) + H+ in the cytosol. 2,3-Cyclic UMP 3-nucleotidohydrolase (EC 3.1.4.16), encoded by HMPREF9600_RS00025 or HMPREF9600_RS00030.
- 2,3-Cyclic CMP + H2O -> 3-cmp + H+ in the cytosol. 2,3-Cyclic CMP 3-nucleotidohydrolase (EC 3.1.4.16), encoded by HMPREF9600_RS00030 or HMPREF9600_RS00025.
- 2,3-Cyclic AMP + H2O -> 3-AMP(2-) + H+ in the cytosol. 2,3-Cyclic AMP 3-nucleotidohydrolase (EC 3.1.4.16), encoded by HMPREF9600_RS00030 or HMPREF9600_RS00025.
- 2,3-Cyclic GMP + H2O -> 3-GMP + H+ in the cytosol. 2,3-Cyclic GMP 3-nucleotidohydrolase (EC 3.1.4.16), encoded by HMPREF9600_RS00030 or HMPREF9600_RS00025.
- AMP + ATP <-> 2 ADP in the cytosol. Adenylate Kinase (EC 2.7.4.3), encoded by 765102.3.2353_17.peg.
- AMP + GTP <-> ADP + GDP in the cytosol. Adentylate Kinase (GTP) (EC 2.7.4.10, 2.7.4.4), encoded by 765102.3.2353_17.peg.
- ATP -> 3,5-cyclic AMP(1-) + Diphosphate in the cytosol. Adenylate Cyclase (EC 4.6.1.1), encoded by HMPREF9600_RS09775 or HMPREF9600_RS09775.
- ADPribose + H2O -> AMP + 2 H+ + alpha-D-Ribose 5-phosphate in the cytosol. ADPribose Diphosphatase (EC 3.6.1.13), encoded by WP_002516495.1 or HMPREF9600_RS01035.
- L-aspartate + GTP + IMP -> N6-(1,2-Dicarboxyethyl)-AMP + GDP + 2 H+ + phosphate in the cytosol. Adenylosuccinate Synthase (EC 6.3.4.4), encoded by 765102.3.846.peg.
- H2O + adenosine 3,5-bismonophosphate(4-) -> AMP + phosphate in the cytosol. 3, 5-Bisphosphate Nucleotidase (EC 3.1.3.7, 3.1.3.97), no gene assigned.
- ATP + Cytidine -> ADP + CMP + H+ in the cytosol. ATPcytidine 5-Phosphotransferase (EC 2.7.1.213, 2.7.1.48), encoded by WP_002515978.1.
- Cytidine + GTP -> CMP + GDP + H+ in the cytosol. cytidine kinase (GTP) (EC 2.7.1.213, 2.7.1.48), encoded by WP_002515978.1.
- ATP + CMP <-> ADP + CDP in the cytosol. Cytidylate Kinase (CMP) (EC 2.7.4.14, 2.7.4.25), encoded by WP_002516760.1 or HMPREF9600_RS01925.
- AMP + CTP <-> ADP + CDP in the cytosol. adenylate kinase (CTP), encoded by 765102.3.2353_17.peg.
- ATP + CDP <-> ADP + CTP in the cytosol. Nucleoside-Diphosphate Kinase (ATP:CDP) (EC 2.7.4.6), encoded by HMPREF9600_RS03760 or WP_002515614.1.
- CTP + Reduced thioredoxin -> dCTP + H2O + Oxidized thioredoxin in the cytosol. ribonucleoside-triphosphate reductase (CTP) (EC 1.17.4.2), encoded by HMPREF9600_RS06550.
- AMP + dCTP <-> ADP + dCDP in the cytosol. adenylate kinase (dCTP), encoded by 765102.3.2353_17.peg.
- ATP + dCMP <-> ADP + dCDP in the cytosol. Cytidylate Kinase (dCMP) (EC 2.7.4.13, 2.7.4.14, 2.7.4.25), encoded by HMPREF9600_RS01925 or WP_002516760.1.
- ATP + dCDP <-> ADP + dCTP in the cytosol. Nucleoside-Diphosphate Kinase (ATP:dCDP) (EC 2.7.4.6), encoded by HMPREF9600_RS03760 or WP_002515614.1.
- CDP + Reduced thioredoxin -> dCDP + H2O + Oxidized thioredoxin in the cytosol. Ribonucleoside-Diphosphate Reductase (CDP) (EC 1.17.4.1), encoded by HMPREF9600_RS06630 or HMPREF9600_RS06635.
- ATP + dGMP <-> ADP + dGDP in the cytosol. Deoxyguanylate Kinase (dGMP:ATP) (EC 2.7.4.12, 2.7.4.13, 2.7.4.8), encoded by (HMPREF9600_RS02015 or WP_002524944.1) or (HMPREF9600_RS02015 or WP_002524944.1).
- AMP + dGTP <-> ADP + dGDP in the cytosol. adenylate kinase (dGTP), encoded by 765102.3.2353_17.peg.
- ATP + dGDP <-> ADP + dGTP in the cytosol. Nucleoside-Diphosphate Kinase (ATP:dGDP) (EC 2.7.4.6), encoded by HMPREF9600_RS03760 or WP_002515614.1.
- dGTP + H2O -> Deoxyguanosine + triphosphate(5-) in the cytosol. Nucleoside triphosphate tripolyhydrolase (EC 3.1.5.1), encoded by WP_002525624.1.
- AMP + triphosphate(5-) <-> ADP + Diphosphate in the cytosol. adenylate kinase (Inorganic triphosphate) (EC 2.7.4.3), encoded by WP_002525150.1 or HMPREF9600_RS00190.
- ATP + Deoxyuridine -> ADP + dUMP + H+ in the cytosol. Deoxyuridine Kinase (ATP:Deoxyuridine) (EC 2.7.1.145, 2.7.1.21), encoded by WP_002518996.1 or HMPREF9600_RS02720.
- dUMP + 5,10-Methylenetetrahydrofolate -> 7,8-Dihydrofolate + dTMP in the cytosol. Thymidylate Synthase (EC 2.1.1.45), encoded by 765102.3.2182_20.peg.
- ATP + dTMP -> ADP + dTDP in the cytosol. DTMP Kinase (EC 2.7.4.12, 2.7.4.13, 2.7.4.9), encoded by HMPREF9600_RS09530 or WP_002544765.1.
- AMP + dTTP <-> ADP + dTDP in the cytosol. adenylate kinase (dTTP), encoded by 765102.3.2353_17.peg.
- ATP + dTDP <-> ADP + dTTP in the cytosol. Nucleoside-Diphosphate Kinase (ATP:dTDP) (EC 2.7.4.6), encoded by HMPREF9600_RS03760 or WP_002515614.1.
- ATP + dUMP <-> ADP + dUDP in the cytosol. ATP:dUMP Phosphotransferase (EC 3.2.1.18), encoded by (HMPREF9600_RS02015 or WP_002524944.1) or WP_002544765.1.
- AMP + dUTP <-> ADP + dUDP in the cytosol. adenylate kinase (dUTP), encoded by 765102.3.2353_17.peg.
- ATP + dUDP <-> ADP + dUTP in the cytosol. Nucleoside-Diphosphate Kinase (ATP:dUDP) (EC 2.7.4.6), encoded by HMPREF9600_RS03760 or WP_002515614.1.
- Deoxyuridine + phosphate <-> 2-Deoxy-D-ribose 1-phosphate + uracil in the cytosol. Deoxyuridine Phosphorylase (EC 2.4.2.1, 2.4.2.2, 2.4.2.3, 2.4.2.4), encoded by HMPREF9600_RS00710 or WP_002519602.1.
- H2O + IMP + NAD+ -> H+ + NADH + Xanthosine 5-phosphate in the cytosol. IMP Dehydrogenase (EC 1.1.1.205), encoded by 765102.3.2281_19.peg.
- ATP + L-glutamine + H2O + Xanthosine 5-phosphate -> AMP + L-glutamate + GMP + 2 H+ + Diphosphate in the cytosol. GMP Synthase (EC 6.3.5.2), encoded by 765102.3.1459_17.peg or 765102.3.2285_18.peg or 765102.3.2286_17.peg.
- ATP + GMP <-> ADP + GDP in the cytosol. Guanylate Kinase (GMP:ATP) (EC 2.7.4.8), encoded by (HMPREF9600_RS02015 or WP_002524944.1) or (HMPREF9600_RS02015 or WP_002524944.1).
- dATP + GMP <-> dADP + GDP in the cytosol. guanylate kinase (GMPdATP) (EC 2.7.4.8), encoded by HMPREF9600_RS02015 or WP_002524944.1.
- AMP + dATP <-> ADP + dADP in the cytosol. adenylate kinase (dATP), encoded by 765102.3.2353_17.peg.
- ATP + dADP <-> ADP + dATP in the cytosol. Nucleoside-Diphosphate Kinase (ATP:dADP) (EC 2.7.4.6), encoded by HMPREF9600_RS03760 or WP_002515614.1.
- ATP + dAMP(2-) <-> ADP + dADP in the cytosol. ATP:AMP Phosphotransferase Ec:2.7.4.11, encoded by WP_002525150.1 or HMPREF9600_RS00190.
- GMP + H2O -> Guanosine + phosphate in the cytosol. 5-Nucleotidase (GMP) (EC 3.1.3.5), encoded by HMPREF9600_RS06760 or HMPREF9600_RS06755.
- Guanosine + H2O -> Guanine + D-ribose in the cytosol. Guanosine ribohydrolase (EC 3.2.2.1), encoded by WP_002524445.1 or HMPREF9600_RS06845.
- Guanosine + H2O + H+ <-> Ammonium + xanthosine in the cytosol. Guanosine Aminohydrolase (EC 3.5.4.15), encoded by HMPREF9600_RS02320 or WP_002520514.1.
- phosphate + xanthosine <-> alpha-D-Ribose 1-phosphate + Xanthine in the cytosol. Purine-Nucleoside Phosphorylase (Xanthosine) (EC 2.4.2.-, 2.4.2.1), encoded by HMPREF9600_RS00710 or WP_002519602.1.
- Adenosine + phosphate <-> Adenine + alpha-D-Ribose 1-phosphate in the cytosol. Purine-Nucleoside Phosphorylase (Adenosine) (EC 2.4.2.1), encoded by HMPREF9600_RS00710 or WP_002519602.1.
- H2O + xanthosine -> D-ribose + Xanthine in the cytosol. Xanthosine hydrolase (EC 3.2.2.8), encoded by HMPREF9600_RS06845 or WP_002524445.1.
- H2O + Xanthosine 5-phosphate -> phosphate + xanthosine in the cytosol. 5-Nucleotidase (XMP) (EC 3.1.3.5), encoded by HMPREF9600_RS06755 or HMPREF9600_RS06760.
- H2O + Inosine -> Hypoxanthine + D-ribose in the cytosol. Inosine hydrolase (EC 3.2.2.8), encoded by HMPREF9600_RS06845 or WP_002524445.1.
- ATP + GDP <-> ADP + GTP in the cytosol. Nucleoside-Diphosphate Kinase (ATP:GDP) (EC 2.7.4.6), encoded by HMPREF9600_RS03760 or WP_002515614.1.
- ATP + dIDP <-> ADP + dITP(4-) in the cytosol. Nucleoside-Diphosphate Kinase (ATP:DIDP) (EC 2.7.4.6), encoded by WP_002515614.1.
- ATP + UDP <-> ADP + UTP in the cytosol. Nucleoside-Diphosphate Kinase (ATP:UDP) (EC 2.7.4.6), encoded by 765102.3.1569_16.peg.
- ATP + Ammonium + UTP -> ADP + CTP + 2 H+ + phosphate in the cytosol. CTP Synthase (NH3) (EC 6.3.4.2), encoded by HMPREF9600_RS01030 or (WP_014167109.1 or HMPREF9600_RS07345).
- Cytidine + UTP -> CMP + H+ + UDP in the cytosol. UTPcytidine 5-phosphotransferase (EC 2.7.1.48), encoded by WP_002515978.1.
- Reduced thioredoxin + UTP -> dUTP + H2O + Oxidized thioredoxin in the cytosol. ribonucleoside-triphosphate reductase (UTP) (EC 1.17.4.2), encoded by HMPREF9600_RS06550.
- AMP + UTP <-> ADP + UDP in the cytosol. Uridine triphosphate:AMP phosphotransferase (EC 2.7.4.10), encoded by 765102.3.2353_17.peg.
- ATP + Nucleoside phosphate <-> ADP + Nucleoside diphosphate in the cytosol. ATP:nucleoside-phosphate phosphotransferase, encoded by WP_002524944.1 or HMPREF9600_RS02015.
- dAMP(2-) + H2O -> 2-deoxyadenosine + phosphate in the cytosol. 5-Nucleotidase (dAMP) (EC 3.1.3.5, 3.1.3.89), encoded by HMPREF9600_RS06760 or HMPREF9600_RS06755.
- 2-deoxyadenosine + H2O + H+ -> Deoxyinosine + Ammonium in the cytosol. Deoxyadenosine Deaminase (EC 3.5.4.4), encoded by HMPREF9600_RS11140 or WP_002519568.1.
- AMP + H2O -> Adenosine + phosphate in the cytosol. 5-Nucleotidase (AMP) (EC 3.1.3.5), encoded by HMPREF9600_RS06760 or HMPREF9600_RS06755.
- Adenosine + ATP -> ADP + AMP + H+ in the cytosol. Adenosine Kinase (EC 2.7.1.20, 2.7.1.74), encoded by HMPREF9600_RS03920 or WP_002519108.1.
- dGMP + H2O -> Deoxyguanosine + phosphate in the cytosol. 5-Nucleotidase (dGMP) (EC 3.1.3.5, 3.1.3.89), encoded by HMPREF9600_RS06760 or HMPREF9600_RS06755.
- ADP + Reduced thioredoxin -> dADP + H2O + Oxidized thioredoxin in the cytosol. Ribonucleoside-Diphosphate Reductase (ADP) (EC 1.17.4.1), encoded by HMPREF9600_RS06630 or HMPREF9600_RS06635.
- GDP + Reduced thioredoxin -> dGDP + H2O + Oxidized thioredoxin in the cytosol. Ribonucleoside-Diphosphate Reductase (GDP) (EC 1.17.4.1), encoded by HMPREF9600_RS06630 or HMPREF9600_RS06635.
- Reduced thioredoxin + UDP -> dUDP + H2O + Oxidized thioredoxin in the cytosol. Ribonucleoside-Diphosphate Reductase (UDP) (EC 1.17.4.1), encoded by HMPREF9600_RS06630 or HMPREF9600_RS06635.
- ATP + Reduced thioredoxin -> dATP + H2O + Oxidized thioredoxin in the cytosol. ribonucleoside-triphosphate reductase (ATP) (EC 1.17.4.2), encoded by HMPREF9600_RS06550.
- GTP + Reduced thioredoxin -> dGTP + H2O + Oxidized thioredoxin in the cytosol. ribonucleoside-triphosphate reductase (GTP) (EC 1.17.4.2), encoded by HMPREF9600_RS06550.
- ATP + H+ + sulfate -> 5-adenylyl sulfate(2-) + Diphosphate in the cytosol. Sulfate Adenylyltransferase (EC 2.7.7.4), encoded by 765102.3.619_11.peg or 765102.3.621_4.peg.
- ATP + Thymidine -> ADP + dTMP + H+ in the cytosol. Thymidine Kinase (ATP:Thymidine) (EC 2.7.1.145, 2.7.1.21), encoded by WP_002518996.1 or HMPREF9600_RS02720.
- ATP + UMP <-> ADP + UDP in the cytosol. UMP Kinase (EC 2.7.4.14, 2.7.4.22, 2.7.4.4), encoded by (WP_002525150.1 or HMPREF9600_RS00190) or (HMPREF9600_RS02015 or WP_002524944.1).
- Cytidine + ITP(3-) -> CMP + H+ + IDP(3-) in the cytosol. ITPcytidine 5-phosphotransferase (EC 2.7.4.14), encoded by WP_002516760.1 or HMPREF9600_RS01925.
- ATP + IDP(3-) <-> ADP + ITP(3-) in the cytosol. Nucleoside-Diphosphate Kinase (ATP:IDP) (EC 2.7.4.6), encoded by HMPREF9600_RS03760 or WP_002515614.1.